868129.3 (emmamglass/bacterialvaginosis_interactions): Amino sugar and nucleotide sugar metabolism
Organism: Prevotella bivia DSM 20514
12 reactions and 16 genes.
The model file names no subsystems; reactions are grouped by the subsystem or pathway that their identifiers have in BiGG, VMH, KEGG or MetaCyc, so a group may be only a fragment of its pathway.
Gene identifiers with a prefix, such as pfus:ADJ77_07825, appear to be sequence matches in KEGG and can belong to other species.

1. UDP-N-acetylmuramate:NADP+ oxidoreductase, EC 1.1.1.158, 1.3.1.98
   NADP + UDP-MurNAc <-> NADPH + UDP-N-acetylglucosamine enolpyruvate + H+  (cytosol)
   Genes: pfus:ADJ77_07825

2. UDP-N-acetylmuramate:NADP+ oxidoreductase, EC 1.1.1.158, 1.3.1.98
   NAD + UDP-MurNAc <-> NADH + H+ + UDP-N-acetylglucosamine enolpyruvate  (cytosol)
   Genes: pfus:ADJ77_07825

3. Udp-4-Amino-4,6-Dideoxy-N-Acetyl-Beta-L-Altrosamine:2-Oxoglutarate Aminotransferase, EC 2.6.1.92
   UDP-2-acetamido-4-amino-2,4,6-trideoxy-beta-L-altrose + 2-Oxoglutarate <-> UDP-2-acetamido-2,6-dideoxy-beta-L-arabino-4-hexulose + L-Glutamate  (cytosol)
   Genes: clt:CM240_1652

4. Udp-N-Acetylglucosamine Hydro-Lyase (Inverting; Udp-2-Acetamido-2,6-Dideoxy-Beta-L-Arabino-Hexos-4-Ulose-Forming), EC 4.2.1.115
   UDP-N-acetylglucosamine -> UDP-2-acetamido-2,6-dideoxy-beta-L-arabino-4-hexulose + H2O  (cytosol)
   Genes: bmur:ABE28_012595 or dal:Dalk_0626

5. chitobiose N-acetylglucosaminohydrolase, EC 3.2.1.52
   Chitobiose + H2O <-> 2 N-Acetyl-beta-D-glucosamine  (cytosol)
   Genes: pmz:HMPREF0659_A6443 or sor:SOR_1642 or poc:NCTC13071_00186 or mrub:DEO27_011505

6. Udp-4-Deoxy-4-Formamido-L-Arabinose:Undecaprenyl-Phosphate 4-Deoxy-4-Formamido-L-Arabinosyltransferase, EC 2.4.2.-, 2.7.8.30
   UDP-L-Ara4FN + H+ + Undecaprenylphosphate <-> Undecaprenyl phosphate alpha-L-Ara4FN + UDP  (cytosol)
   Genes: cpor:BED41_13805 or dao:Desac_2864

7. Phosphoenolpyruvate:Udp-N-Acetyl-D-Glucosamine 1-Carboxyvinyl-Transferase, EC 2.5.1.7
   UDP-N-acetylglucosamine + Phosphoenolpyruvate -> UDP-N-acetylglucosamine enolpyruvate + Phosphate  (cytosol)
   Genes: pfus:ADJ77_05135

8. N-Acetylmuramate 6-Phosphate Hydro-Lyase (N-Acetyl-D-Glucosamine 6-Phosphate Forming), EC 4.2.1.126
   2-acetamido-3-O-[(1R)-1-carboxylatoethyl]-2-deoxy-6-O-phosphonato-beta-D-glucopyranose + H2O <-> N-Acetyl-D-glucosamine 6-phosphate + D-Lactate  (cytosol)
   Genes: bhf:C3V43_10870

9. UDP-N-acetyl-D-glucosamine 2-epimerase, EC 5.1.3.14
   UDP-N-acetylglucosamine <-> UDP-N-acetyl-D-mannosamine  (cytosol)
   Genes: pmz:HMPREF0659_A5505

10. N-Acetyl-D-glucosamine amidohydrolase, EC 3.5.1.33
   N-Acetyl-D-glucosamine + H2O <-> GLUM + Acetate  (cytosol)

11. Atp:D-Glucosamine 6-Phosphotransferase, EC 2.7.1.1, 2.7.1.8
   GLUM + ATP <-> D-Glucosamine phosphate + ADP + H+  (cytosol)
   Genes: pje:CRM71_03515

12. D-Glucosamine-6-Phosphate Aminohydrolase (Ketol Isomerizing), EC 3.5.99.6
   H2O + D-Glucosamine phosphate <-> NH3 + 6-O-phosphonato-beta-D-fructofuranose  (cytosol)
   Genes: peo:AS203_02655 or peo:AS203_02660

Genes: pfus:ADJ77_07825, clt:CM240_1652, bmur:ABE28_012595, dal:Dalk_0626, pmz:HMPREF0659_A6443, sor:SOR_1642, poc:NCTC13071_00186, mrub:DEO27_011505, cpor:BED41_13805, dao:Desac_2864, pje:CRM71_03515, pfus:ADJ77_05135, peo:AS203_02655, peo:AS203_02660, bhf:C3V43_10870, pmz:HMPREF0659_A5505